CH (cumbof/muODE): sedoheptulose bisphosphate bypass
Organism: an organism or community that the file does not name
5 reactions and 3 genes.

- D-fructose-1,6-bisphosphate ⇌ Glycerone-phosphate + Glyceraldehyde3-phosphate in the cytosol. D-fructose-1,6-bisphosphate D-glyceraldehyde-3-phosphate-lyase (glycerone-phosphate-forming) (EC 4.1.2.13), encoded by CP036523_1_2068 or CP036523_1_375. KEGG R01068; MetaNetX MNXR99459.
- Sedoheptulose 1,7-bisphosphate ⇌ Glycerone-phosphate + D-Erythrose4-phosphate in the cytosol. Sedoheptulose 1,7-bisphosphate D-glyceraldehyde-3-phosphate-lyase (EC 4.1.2.13), encoded by CP036523_1_2068 or CP036523_1_375. KEGG R01829; MetaNetX MNXR99461.
- D-fructose-1-phosphate ⇌ Glycerone-phosphate + D-Glyceraldehyde in the cytosol. D-Fructose 1-phosphate D-glyceraldehyde-3-phosphate-lyase (EC 4.1.2.13), encoded by CP036523_1_2068 or CP036523_1_375. KEGG R02568; MetaNetX MNXR99460.
- 1,6-di-O-phosphonato-beta-D-fructofuranose ⇌ Glycerone-phosphate + Glyceraldehyde3-phosphate in the cytosol. beta-D-fructose-1,6-bisphosphate D-glyceraldehyde-3-phosphate-lyase (glycerone-phosphate-forming) (EC 4.1.2.13), encoded by CP036523_1_2068 or CP036523_1_375.
- ATP + Sedoheptulose7-phosphate → H+ + ADP + Sedoheptulose 1,7-bisphosphate in the cytosol. ATP:Sedoheptulose 7-phosphate 1-phosphotransferase (EC 2.7.1.11), encoded by CP036523_1_366. KEGG R01843; MetaNetX MNXR102510.

Genes: CP036523_1_2068, CP036523_1_375, CP036523_1_366